AGORA2 Streptococcus agalactiae GB00097: Transport, extracellular (part 1 of 3)
Organism: Streptococcus agalactiae GB00097
466 reactions and 129 genes.

reaction | equation | compartment | EC | gene rule | PMID
1HIBUPGLU_St2: Glucuronate transport in via proton symport (in),1-hydroxy S-ibuprofen-glucuronide | 1-hydroxy S-ibuprofen-glucuronide [extracellular space] + proton [extracellular space] => 1-hydroxy S-ibuprofen-glucuronide [cytosol] + proton [cytosol] | several | - | - | -
1HIBUP_Ste: beta-glucuronidase reaction product export,1-hydroxy S-ibuprofen | 1-hydroxy S-ibuprofen [cytosol] => 1-hydroxy S-ibuprofen [extracellular space] | several | - | - | -
1HMDGLUCt2: Glucuronate transport in via proton symport 1-OH-midazolam-glucuronide | 1-OH-midazolam-glucuronide [extracellular space] + proton [extracellular space] => 1-OH-midazolam-glucuronide [cytosol] + proton [cytosol] | several | - | - | -
1OHMDZte: beta-glucuronidase reaction product export 1-OH-midazolam | 1-OH-midazolam [cytosol] => 1-OH-midazolam [extracellular space] | several | - | - | -
2HATVACIDGLUCt2: Glucuronate transport in via proton symport 2-hydroxy-atorvastatin-acyl-glucuronide | 2-hydroxy-atorvastatin-acyl-glucuronide [extracellular space] + proton [extracellular space] => 2-hydroxy-atorvastatin-acyl-glucuronide [cytosol] + proton [cytosol] | several | - | - | -
2HATVACIDte: beta-glucuronidase reaction product export 2-hydroxy-atorvastatin-acid / ortho-hydroxy-atorvastatin acid | 2-hydroxy-atorvastatin-acid / ortho-hydroxy-atorvastatin acid [cytosol] => 2-hydroxy-atorvastatin-acid / ortho-hydroxy-atorvastatin acid [extracellular space] | several | - | - | -
2HATVLACGLUCt2: Glucuronate transport in via proton symport 2-hydroxy-atorvastatin-lactone-glucuronide | 2-hydroxy-atorvastatin-lactone-glucuronide [extracellular space] + proton [extracellular space] => 2-hydroxy-atorvastatin-lactone-glucuronide [cytosol] + proton [cytosol] | several | - | - | -
2HATVLACte: beta-glucuronidase reaction product export 2-hydroxy-atorvastatin-lactone / ortho-hydroxy-atorvastatin lactone | 2-hydroxy-atorvastatin-lactone / ortho-hydroxy-atorvastatin lactone [cytosol] => 2-hydroxy-atorvastatin-lactone / ortho-hydroxy-atorvastatin lactone [extracellular space] | several | - | - | -
2HIBUPGLU_St2: Glucuronate transport in via proton symport (in),2-hydroxy S-ibuprofen-glucuronide | 2-hydroxy S-ibuprofen-glucuronide [extracellular space] + proton [extracellular space] => 2-hydroxy S-ibuprofen-glucuronide [cytosol] + proton [cytosol] | several | - | - | -
2HIBUP_Ste: beta-glucuronidase reaction product export,2-hydroxy-S-ibuprofen | 2-hydroxy-S-ibuprofen [cytosol] => 2-hydroxy-S-ibuprofen [extracellular space] | several | - | - | -
2OH_CBZ_GLCt2: Glucuronate transport in via proton symport 2-Hydroxy Carbamazepine Glucuronide | 2-Hydroxy Carbamazepine Glucuronide [extracellular space] + proton [extracellular space] => 2-Hydroxy Carbamazepine Glucuronide [cytosol] + proton [cytosol] | several | - | - | -
2OH_CBZte: beta-glucuronidase reaction product export 2-Hydroxycarbamazepine | 2-Hydroxycarbamazepine [cytosol] => 2-Hydroxycarbamazepine [extracellular space] | several | - | - | -
2OH_MTZ_GLCt2: Glucuronate transport in via proton symport 2-Hydroxymetronidazole Glucuronide | 2-Hydroxymetronidazole Glucuronide [extracellular space] + proton [extracellular space] => 2-Hydroxymetronidazole Glucuronide [cytosol] + proton [cytosol] | several | - | - | -
2OH_MTZte: beta-glucuronidase reaction product export 2-Hydroxymetronidazole | 2-Hydroxymetronidazole [cytosol] => 2-Hydroxymetronidazole [extracellular space] | several | - | - | -
3HIBUPGLU_St2: Glucuronate transport in via proton symport (in),3-hydroxy S-ibuprofen-glucuronide | 3-hydroxy S-ibuprofen-glucuronide [extracellular space] + proton [extracellular space] => 3-hydroxy S-ibuprofen-glucuronide [cytosol] + proton [cytosol] | several | - | - | -
3HIBUP_Ste: beta-glucuronidase reaction product export,3-hydroxy S-ibuprofen | 3-hydroxy S-ibuprofen [cytosol] => 3-hydroxy S-ibuprofen [extracellular space] | several | - | - | -
3MEACMPte: beta-glucuronidase reaction product export 3-methoxy-acetaminophen | 3-methoxy-acetaminophen [cytosol] => 3-methoxy-acetaminophen [extracellular space] | several | - | - | -
3OH_CBZ_GLCt2: Glucuronate transport in via proton symport 3-Hydroxy Carbamazepine Glucuronide | 3-Hydroxy Carbamazepine Glucuronide [extracellular space] + proton [extracellular space] => 3-Hydroxy Carbamazepine Glucuronide [cytosol] + proton [cytosol] | several | - | - | -
3OH_CBZte: beta-glucuronidase reaction product export 3-Hydroxycarbamazepine | 3-Hydroxycarbamazepine [cytosol] => 3-Hydroxycarbamazepine [extracellular space] | several | - | - | -
3OH_DLOR_GLCt2: Glucuronate transport in via proton symport 3-Hydroxydesloratadine Glucuronide | 3-Hydroxydesloratadine Glucuronide [extracellular space] + proton [extracellular space] => 3-Hydroxydesloratadine Glucuronide [cytosol] + proton [cytosol] | several | - | - | -
3OH_DLORte: beta-glucuronidase reaction product export 3-Hydroxydesloratadine | 3-Hydroxydesloratadine [cytosol] => 3-Hydroxydesloratadine [extracellular space] | several | - | - | -
3OH_MDEA_GLCt2: Glucuronate transport in via proton symport 3-Hydroxy N-Desethylamiodarone Glucuronide (3-Hydroxy_MDEA_Glc) (M15) | 3-Hydroxy N-Desethylamiodarone Glucuronide (3-Hydroxy_MDEA_Glc) (M15) [extracellular space] + proton [extracellular space] => 3-Hydroxy N-Desethylamiodarone Glucuronide (3-Hydroxy_MDEA_Glc) (M15) [cytosol] + proton [cytosol] | several | - | - | -
3OH_MDEAte: beta-glucuronidase reaction product export 3-Hydroxy N-Desethylamiodarone (3-Hydroxy_MDEA) (M8) | 3-Hydroxy N-Desethylamiodarone (3-Hydroxy_MDEA) (M8) [cytosol] => 3-Hydroxy N-Desethylamiodarone (3-Hydroxy_MDEA) (M8) [extracellular space] | several | - | - | -
3OH_MXN_GLCt2: Glucuronate transport in via proton symport 3-Hydroxymorphinan O-Glucuronide | 3-Hydroxymorphinan O-Glucuronide [extracellular space] + proton [extracellular space] => 3-Hydroxymorphinan O-Glucuronide [cytosol] + proton [cytosol] | several | - | - | -
3OH_MXNte: beta-glucuronidase reaction product export 3-Hydroxymorphinan | 3-Hydroxymorphinan [cytosol] => 3-Hydroxymorphinan [extracellular space] | several | - | - | -
4DH_TPNO_1GLCt2: Glucuronate transport in via proton symport 4-Dehydroxytempol 1-O-Glucuronide | 4-Dehydroxytempol 1-O-Glucuronide [extracellular space] + proton [extracellular space] => 4-Dehydroxytempol 1-O-Glucuronide [cytosol] + proton [cytosol] | several | - | - | -
4DH_TPNOte: beta-glucuronidase reaction product export 4-Dehydroxytempol | 4-Dehydroxytempol [cytosol] => 4-Dehydroxytempol [extracellular space] | several | - | - | -
4HMDGLUCt2: Glucuronate transport in via proton symport 4-OH-midazolam-glucuronide | 4-OH-midazolam-glucuronide [extracellular space] + proton [extracellular space] => 4-OH-midazolam-glucuronide [cytosol] + proton [cytosol] | several | - | - | -
4OHMDZte: beta-glucuronidase reaction product export 4-OH-midazolam | 4-OH-midazolam [cytosol] => 4-OH-midazolam [extracellular space] | several | - | - | -
4OH_DCF_GLCt2: Glucuronate transport in via proton symport 4-Hydroxydiclofenac Glucuronide | 4-Hydroxydiclofenac Glucuronide [extracellular space] + proton [extracellular space] => 4-Hydroxydiclofenac Glucuronide [cytosol] + proton [cytosol] | several | - | - | -
4OH_DCFte: beta-glucuronidase reaction product export 4-Hydroxydiclofenac | 4-Hydroxydiclofenac [cytosol] => 4-Hydroxydiclofenac [extracellular space] | several | - | - | -
4OH_KP_GLCt2: Glucuronate transport in via proton symport 4-Hydroxybenzyl Ketoprofen Glucuronide | 4-Hydroxybenzyl Ketoprofen Glucuronide [extracellular space] + proton [extracellular space] => 4-Hydroxybenzyl Ketoprofen Glucuronide [cytosol] + proton [cytosol] | several | - | - | -
4OH_KPte: beta-glucuronidase reaction product export 4-Hydroxybenzyl Ketoprofen | 4-Hydroxybenzyl Ketoprofen [cytosol] => 4-Hydroxybenzyl Ketoprofen [extracellular space] | several | - | - | -
4OH_LEVOLE_GLCt2: Glucuronate transport in via proton symport 4-Hydroxy Levamisole Glucuronide | 4-Hydroxy Levamisole Glucuronide [extracellular space] + proton [extracellular space] => 4-Hydroxy Levamisole Glucuronide [cytosol] + proton [cytosol] | several | - | - | -
4OH_LEVOLEte: beta-glucuronidase reaction product export 4-Hydroxy Levamisole (M1) | 4-Hydroxy Levamisole (M1) [cytosol] => 4-Hydroxy Levamisole (M1) [extracellular space] | several | - | - | -
4OH_METH_GLCt2: Glucuronate transport in via proton symport 4-Hydroxymethamphetamine Glucuronide | 4-Hydroxymethamphetamine Glucuronide [extracellular space] + proton [extracellular space] => 4-Hydroxymethamphetamine Glucuronide [cytosol] + proton [cytosol] | several | - | - | -
4OH_METHte: beta-glucuronidase reaction product export 4-Hydroxymethamphetamine | 4-Hydroxymethamphetamine [cytosol] => 4-Hydroxymethamphetamine [extracellular space] | several | - | - | -
4OH_PROPL_GLCt2: Glucuronate transport in via proton symport 4-Hydroxypropranolol Glucuronide | 4-Hydroxypropranolol Glucuronide [extracellular space] + proton [extracellular space] => 4-Hydroxypropranolol Glucuronide [cytosol] + proton [cytosol] | several | - | - | -
4OH_PROPLte: beta-glucuronidase reaction product export 4-Hydroxypropanolol | 4-Hydroxypropanolol [cytosol] => 4-Hydroxypropanolol [extracellular space] | several | - | - | -
4OH_TRZ_GLCt2: Glucuronate transport in via proton symport 4-Hydroxy Triazolam Glucuronide | 4-Hydroxy Triazolam Glucuronide [extracellular space] + proton [extracellular space] => 4-Hydroxy Triazolam Glucuronide [cytosol] + proton [cytosol] | several | - | - | -
4OH_TRZte: beta-glucuronidase reaction product export 4-Hydroxytriazolam | 4-Hydroxytriazolam [cytosol] => 4-Hydroxytriazolam [extracellular space] | several | - | - | -
4OH_VCZ_GLCt2: Glucuronate transport in via proton symport 4-Hydroxyvoriconazole Glucuronide | 4-Hydroxyvoriconazole Glucuronide [extracellular space] + proton [extracellular space] => 4-Hydroxyvoriconazole Glucuronide [cytosol] + proton [cytosol] | several | - | - | -
4OH_VCZte: beta-glucuronidase reaction product export 4-Hydroxyvoriconazole | 4-Hydroxyvoriconazole [cytosol] => 4-Hydroxyvoriconazole [extracellular space] | several | - | - | -
5OHFVSGLUt2: Glucuronate transport in via proton symport 5-hydroxy-fluvastatin-glucuronide | 5-hydroxy-fluvastatin-glucuronide [extracellular space] + proton [extracellular space] => 5-hydroxy-fluvastatin-glucuronide [cytosol] + proton [cytosol] | several | - | - | -
5OHFVSte: beta-glucuronidase reaction product export 5-hydroxy-fluvastatin | 5-hydroxy-fluvastatin [cytosol] => 5-hydroxy-fluvastatin [extracellular space] | several | - | - | -
5OH_SULFP_GLCt2: Glucuronate transport in via proton symport 5-Hydroxy-Sulfapyridine-O-Glucuronide | 5-Hydroxy-Sulfapyridine-O-Glucuronide [extracellular space] + proton [extracellular space] => 5-Hydroxy-Sulfapyridine-O-Glucuronide [cytosol] + proton [cytosol] | several | - | - | -
5OH_SULFPte: beta-glucuronidase reaction product export 5-Hydroxy-Sulfapyridine | 5-Hydroxy-Sulfapyridine [cytosol] => 5-Hydroxy-Sulfapyridine [extracellular space] | several | - | - | -
6BHGLZGLCt2: Glucuronate transport in via proton symport 6-beta-OH-gliclazide-glucuronide | 6-beta-OH-gliclazide-glucuronide [extracellular space] + proton [extracellular space] => 6-beta-OH-gliclazide-glucuronide [cytosol] + proton [cytosol] | several | - | - | -
6BHGLZte: beta-glucuronidase reaction product export 6-beta-OH-gliclazide | 6-beta-OH-gliclazide [cytosol] => 6-beta-OH-gliclazide [extracellular space] | several | - | - | -
6OHFVSGLUt2: Glucuronate transport in via proton symport 6-hydroxy-fluvastatin-glucuronide | 6-hydroxy-fluvastatin-glucuronide [extracellular space] + proton [extracellular space] => 6-hydroxy-fluvastatin-glucuronide [cytosol] + proton [cytosol] | several | - | - | -
6OHFVSte: beta-glucuronidase reaction product export 6-hydroxy-fluvastatin | 6-hydroxy-fluvastatin [cytosol] => 6-hydroxy-fluvastatin [extracellular space] | several | - | - | -
7BHGLZGLCt2: Glucuronate transport in via proton symport (in),7-beta-OH-gliclazide-glucuronide | 7-beta-OH-gliclazide-glucuronide [extracellular space] + proton [extracellular space] => 7-beta-OH-gliclazide-glucuronide [cytosol] + proton [cytosol] | several | - | - | -
7BHGLZte: beta-glucuronidase reaction product export,7-beta-OH-gliclazide | 7-beta-OH-gliclazide [cytosol] => 7-beta-OH-gliclazide [extracellular space] | several | - | - | -
7OH_EFV_GLCt2: Glucuronate transport in via proton symport 7-hydroxy-Efavirenz Glucuronide | 7-hydroxy-Efavirenz Glucuronide [extracellular space] + proton [extracellular space] => 7-hydroxy-Efavirenz Glucuronide [cytosol] + proton [cytosol] | several | - | - | -
7OH_EFVte: beta-glucuronidase reaction product export 7-hydroxy-Efavirenz | 7-hydroxy-Efavirenz [cytosol] => 7-hydroxy-Efavirenz [extracellular space] | several | - | - | -
814DIOH_EFV_GLCt2: Glucuronate transport in via proton symport 8 14-Dihydroxyefavirenz Glucuronide | 8,14-Dihydroxyefavirenz Glucuronide [extracellular space] + proton [extracellular space] => 8,14-Dihydroxyefavirenz Glucuronide [cytosol] + proton [cytosol] | several | - | - | -
814DIOH_EFVte: beta-glucuronidase reaction product export 8 14-Dihydroxyefavirenz | 8,14-Dihydroxyefavirenz [cytosol] => 8,14-Dihydroxyefavirenz [extracellular space] | several | - | - | -
8OH_EFV_GLCt2: Glucuronate transport in via proton symport 8-hydroxy-Efavirenz Glucuronide | 8-hydroxy-Efavirenz Glucuronide [extracellular space] + proton [extracellular space] => 8-hydroxy-Efavirenz Glucuronide [cytosol] + proton [cytosol] | several | - | - | -
8OH_EFVte: beta-glucuronidase reaction product export 8-hydroxy-Efavirenz | 8-hydroxy-Efavirenz [cytosol] => 8-hydroxy-Efavirenz [extracellular space] | several | - | - | -
ACALDt: Acetaldehyde Reversible Transport | Acetaldehyde [extracellular space] <=> Acetaldehyde [cytosol] | several | - | - | -
ACGAMt2: N-acetylglucosamine transport via proton symport irreversible | N-acetyl-D-glucosamine [extracellular space] + proton [extracellular space] => N-acetyl-D-glucosamine [cytosol] + proton [cytosol] | several | - | - | -
ACGApts: N-Acetyl-D-glucosamine transport via PEP:Pyr PTS | N-acetyl-D-glucosamine [extracellular space] + Phosphoenolpyruvate [cytosol] => N-acetyl-D-glucosamine 6-phosphate(2-) [cytosol] + Pyruvate [cytosol] | several | 2.7.1.69 | SAG0310_RS116270 and unknown genes | -
ACMPGLUt2: Glucuronate transport in via proton symport Acetaminophen glucuronide | Acetaminophen glucuronide [extracellular space] + proton [extracellular space] => Acetaminophen glucuronide [cytosol] + proton [cytosol] | several | - | - | -
ACMP_GLCt2: Glucuronate transport in via proton symport Acetaminophen Glucuronide | Acetaminophen Glucuronide [extracellular space] + proton [extracellular space] => Acetaminophen Glucuronide [cytosol] + proton [cytosol] | several | - | - | -
ACMPte: beta-glucuronidase reaction product export Acetaminophen | acetaminophen/ paracetamol [cytosol] => acetaminophen/ paracetamol [extracellular space] | several | - | - | -
ACNAMabc: N-acetylneuraminic acid uptake via ABC transporter | N-acetylneuraminate [extracellular space] + ATP [cytosol] + Water [cytosol] => N-acetylneuraminate [cytosol] + ADP [cytosol] + proton [cytosol] + hydrogenphosphate [cytosol] | several | - | - | -
ACTNdiff: R acetoin diffusion | (R)-Acetoin [extracellular space] <=> (R)-Acetoin [cytosol] | several | - | - | -
AC_AMN_B_GLY_GLCt2: Glucuronate transport in via proton symport Acetyl 4-Aminobenzoylglycine Glucuronide | Acetyl 4-Aminobenzoylglycine Glucuronide [extracellular space] + proton [extracellular space] => Acetyl 4-Aminobenzoylglycine Glucuronide [cytosol] + proton [cytosol] | several | - | - | -
AC_AMN_B_GLYte: beta-glucuronidase reaction product export Acetyl 4-Aminobenzoylglycine | Acetyl 4-Aminobenzoylglycine [cytosol] => Acetyl 4-Aminobenzoylglycine [extracellular space] | several | - | - | -
ACtr: acetate transporter | Acetate [extracellular space] <=> Acetate [cytosol] | several | - | - | -
ADOCBLabc: Adenosylcobalamin transport via ABC system | Adenosylcobalamin [extracellular space] + ATP [cytosol] + Water [cytosol] => Adenosylcobalamin [cytosol] + ADP [cytosol] + proton [cytosol] + hydrogenphosphate [cytosol] | several | - | 1154901.3.872_58.peg | -
ALAASPabc: L-alanyl-L-aspartate transport via ABC system | L-alanyl-L-aspartate [extracellular space] + ATP [cytosol] + Water [cytosol] => ADP [cytosol] + L-alanyl-L-aspartate [cytosol] + proton [cytosol] + hydrogenphosphate [cytosol] | several | - | SAG0310_RS120145 or (SAG0310_RS119925 or SAG0310_RS120135) or (SAG0310_RS119920 or SAG0310_RS120140) or SAG0310_RS120125 | -
ALAGLNabc: L-alanyl-L-glutamine transport via ABC system | L-alanyl-L-glutamine [extracellular space] + ATP [cytosol] + Water [cytosol] => ADP [cytosol] + L-alanyl-L-glutamine [cytosol] + proton [cytosol] + hydrogenphosphate [cytosol] | several | - | SAG0310_RS120145 or (SAG0310_RS119925 or SAG0310_RS120135) or (SAG0310_RS119920 or SAG0310_RS120140) or SAG0310_RS120125 | -
ALAGLUabc: L-alanyl-L-glutamate transport via ABC system | L-alanyl-L-glutamate [extracellular space] + ATP [cytosol] + Water [cytosol] => ADP [cytosol] + L-alanyl-L-glutamate [cytosol] + proton [cytosol] + hydrogenphosphate [cytosol] | several | - | SAG0310_RS120145 or (SAG0310_RS119925 or SAG0310_RS120135) or (SAG0310_RS120140 or SAG0310_RS119920) or SAG0310_RS120125 | -
ALAGLYabc: L-alanylglycine transport via ABC system | L-alanylglycine [extracellular space] + ATP [cytosol] + Water [cytosol] => ADP [cytosol] + L-alanylglycine [cytosol] + proton [cytosol] + hydrogenphosphate [cytosol] | several | - | SAG0310_RS120145 or (SAG0310_RS119925 or SAG0310_RS120135) or (SAG0310_RS120140 or SAG0310_RS119920) or SAG0310_RS120125 | -
ALAHISabc: L-alanyl-L-histidine transport via ABC system | L-alanyl-L-histidine [extracellular space] + ATP [cytosol] + Water [cytosol] => ADP [cytosol] + L-alanyl-L-histidine [cytosol] + proton [cytosol] + hydrogenphosphate [cytosol] | several | - | SAG0310_RS120145 or (SAG0310_RS120135 or SAG0310_RS119925) or (SAG0310_RS120140 or SAG0310_RS119920) or SAG0310_RS120125 | -
ALALEUabc: L-alanyl-L-leucine transport via ABC system | L-alanyl-L-leucine [extracellular space] + ATP [cytosol] + Water [cytosol] => ADP [cytosol] + L-alanyl-L-leucine [cytosol] + proton [cytosol] + hydrogenphosphate [cytosol] | several | - | SAG0310_RS120145 or (SAG0310_RS120135 or SAG0310_RS119925) or (SAG0310_RS120140 or SAG0310_RS119920) or SAG0310_RS120125 | -
ALATHRabc: L-alanyl-L-threonine transport via ABC system | L-alanyl-L-threonine [extracellular space] + ATP [cytosol] + Water [cytosol] => ADP [cytosol] + L-alanyl-L-threonine [cytosol] + proton [cytosol] + hydrogenphosphate [cytosol] | several | - | SAG0310_RS120145 or (SAG0310_RS119925 or SAG0310_RS120135) or (SAG0310_RS119920 or SAG0310_RS120140) or SAG0310_RS120125 | -
ALAt2r: L-Alanine Reversible Transport via Proton Symport | L-alanine [extracellular space] + proton [extracellular space] <=> L-alanine [cytosol] + proton [cytosol] | several | - | - | -
ALPZ_4OH_GLCt2: Glucuronate transport in via proton symport 4-Hydroxyalprazolam Glucuronide | 4-Hydroxyalprazolam Glucuronide [extracellular space] + proton [extracellular space] => 4-Hydroxyalprazolam Glucuronide [cytosol] + proton [cytosol] | several | - | - | -
ALPZ_4OHte: beta-glucuronidase reaction product export 4-Hydroxyalprazolam | 4-Hydroxyalprazolam [cytosol] => 4-Hydroxyalprazolam [extracellular space] | several | - | - | -
ALPZ_AOH_GLCt2: Glucuronate transport in via proton symport Alpha-Hydroxyalprazolam Glucuronide | Alpha-Hydroxyalprazolam Glucuronide [extracellular space] + proton [extracellular space] => Alpha-Hydroxyalprazolam Glucuronide [cytosol] + proton [cytosol] | several | - | - | -
ALPZ_AOHte: beta-glucuronidase reaction product export Alpha-Hydroxyalprazolam | Alpha-Hydroxyalprazolam [cytosol] => Alpha-Hydroxyalprazolam [extracellular space] | several | - | - | -
AM14_GLCt2: Glucuronate transport in via proton symport Desmethylalfentanil Glucuronide (AM14 Glucuronide) | Desmethylalfentanil Glucuronide (AM14 Glucuronide) [extracellular space] + proton [extracellular space] => Desmethylalfentanil Glucuronide (AM14 Glucuronide) [cytosol] + proton [cytosol] | several | - | - | -
AM14te: beta-glucuronidase reaction product export Desmethylalfentanil (AM14) | Desmethylalfentanil (AM14) [cytosol] => Desmethylalfentanil (AM14) [extracellular space] | several | - | - | -
AM1CCSte: beta-glucuronidase reaction product export AM1c (cyclosporine) | AM1c (cyclosporine) [cytosol] => AM1c (cyclosporine) [extracellular space] | several | - | - | -
AM1CGLCt2: Glucuronate transport in via proton symport AM1c-glucuronide (cyclosporine) | AM1c-glucuronide (cyclosporine) [extracellular space] + proton [extracellular space] => AM1c-glucuronide (cyclosporine) [cytosol] + proton [cytosol] | several | - | - | -
AM5_GLCt2: Glucuronate transport in via proton symport N-(4-Hydroxyphenyl)Propanamide Glucuronide (AM5 Glucuronide) | N-(4-Hydroxyphenyl)Propanamide Glucuronide (AM5 Glucuronide) [extracellular space] + proton [extracellular space] => N-(4-Hydroxyphenyl)Propanamide Glucuronide (AM5 Glucuronide) [cytosol] + proton [cytosol] | several | - | - | -
AM5te: beta-glucuronidase reaction product export N-(4-Hydroxyphenyl)Propanamide (AM5) | N-(4-Hydroxyphenyl)Propanamide (AM5) [cytosol] => N-(4-Hydroxyphenyl)Propanamide (AM5) [extracellular space] | several | - | - | -
AM6_GLCt2: Glucuronate transport in via proton symport Desmethylnoralfentanil Glucuronide (AM6 Glucuronide) | Desmethylnoralfentanil Glucuronide (AM6 Glucuronide) [extracellular space] + proton [extracellular space] => Desmethylnoralfentanil Glucuronide (AM6 Glucuronide) [cytosol] + proton [cytosol] | several | - | - | -
AM6te: beta-glucuronidase reaction product export Desmethylnoralfentanil (AM6) | Desmethylnoralfentanil (AM6) [cytosol] => Desmethylnoralfentanil (AM6) [extracellular space] | several | - | - | -
AMIO_C_GLCt2: Glucuronate transport in via proton symport Carboxylamiodarone Glucuronide (M19) | Carboxylamiodarone Glucuronide (M19) [extracellular space] + proton [extracellular space] => Carboxylamiodarone Glucuronide (M19) [cytosol] + proton [cytosol] | several | - | - | -
AMIO_Cte: beta-glucuronidase reaction product export Carboxylamiodarone (M12) | Carboxylamiodarone (M12) [cytosol] => Carboxylamiodarone (M12) [extracellular space] | several | - | - | -
AMIO_GLCt2: Glucuronate transport in via proton symport Amiodarone Glucuronide (M16) | Amiodarone Glucuronide (M16) [extracellular space] + proton [extracellular space] => Amiodarone Glucuronide (M16) [cytosol] + proton [cytosol] | several | - | - | -
AMIOte: beta-glucuronidase reaction product export Amiodarone | Amiodarone [cytosol] => Amiodarone [extracellular space] | several | - | - | -
AMNTD_M6_GLCt2: Glucuronate transport in via proton symport Amantadine M6 Glucuronide | Amantadine M6 Glucuronide [extracellular space] + proton [extracellular space] => Amantadine M6 Glucuronide [cytosol] + proton [cytosol] | several | - | - | -
AMNTD_M6te: beta-glucuronidase reaction product export Oxidation Product Of M3 M6 | Oxidation Product Of M3 M6 [cytosol] => Oxidation Product Of M3 M6 [extracellular space] | several | - | - | -
AMN_B_GLY_GLCt2: Glucuronate transport in via proton symport 4-Aminobenzoylglycine Glucuronide | 4-Aminobenzoylglycine Glucuronide [extracellular space] + proton [extracellular space] => 4-Aminobenzoylglycine Glucuronide [cytosol] + proton [cytosol] | several | - | - | -
AMN_B_GLYte: beta-glucuronidase reaction product export 4-Aminobenzoylglycine | 4-Aminobenzoylglycine [cytosol] => 4-Aminobenzoylglycine [extracellular space] | several | - | - | -
ARBTpts: arbutin transport via PEP:Pyr PTS | Arbutin [extracellular space] + Phosphoenolpyruvate [cytosol] => Arbutin 6-phosphate [cytosol] + Pyruvate [cytosol] | several | - | SAG0310_RS116115 and unknown gene and SAG0310_RS116115 and SAG0310_RS116115 and SAG0310_RS116270 | -
ARBabc: L-arabinose transport via ABC system | L-arabinose [extracellular space] + ATP [cytosol] + Water [cytosol] => ADP [cytosol] + L-arabinose [cytosol] + proton [cytosol] + hydrogenphosphate [cytosol] | several | 3.6.3.17 | SAG0310_RS119495 | -
ARGabc: L-arginine transport via ABC system | L-arginine [extracellular space] + ATP [cytosol] + Water [cytosol] => ADP [cytosol] + L-arginine [cytosol] + proton [cytosol] + hydrogenphosphate [cytosol] | several | 3.6.3.21 | 1154901.3.17_30.peg | -
r1667: Y+Lat2 Utilized Transport | L-arginine [extracellular space] + Ornithine [cytosol] <=> L-arginine [cytosol] + Ornithine [extracellular space] | several | - | 1154901.3.926.peg or 1154901.3.996.peg | -
ARGt2: L arginine transport in via proton symport | L-arginine [extracellular space] + proton [extracellular space] => L-arginine [cytosol] + proton [cytosol] | several | - | - | -
ARSENBabc: arsenobetaine transport in via ABC system | Arsenobetaine [extracellular space] + ATP [cytosol] + Water [cytosol] => ADP [cytosol] + Arsenobetaine [cytosol] + proton [cytosol] + hydrogenphosphate [cytosol] | several | - | SAG0310_RS119120 and SAG0310_RS119125 and SAG0310_RS119120 | -
ASNt2r: L-asparagine reversible transport via proton symport | L-asparagine [extracellular space] + proton [extracellular space] <=> L-asparagine [cytosol] + proton [cytosol] | several | - | - | -
ASPt2r: L-aspartate reversible transport via proton symport | L-aspartate [extracellular space] + proton [extracellular space] <=> L-aspartate [cytosol] + proton [cytosol] | several | - | - | -
ATVACIDte: beta-glucuronidase reaction product export atorvastatin-acid | atorvastatin-acid [cytosol] => atorvastatin-acid [extracellular space] | several | - | - | -
ATVACYLGLUCt2: Glucuronate transport in via proton symport atorvastatin-acyl-glucuronide / G2 | atorvastatin-acyl-glucuronide / G2 [extracellular space] + proton [extracellular space] => atorvastatin-acyl-glucuronide / G2 [cytosol] + proton [cytosol] | several | - | - | -
ATVETHGLUCt2: Glucuronate transport in via proton symport atorvastatin-ether-glucuronide -G1 | atorvastatin-ether-glucuronide -G1 [extracellular space] + proton [extracellular space] => atorvastatin-ether-glucuronide -G1 [cytosol] + proton [cytosol] | several | - | - | -
ATVLACGLUCt2: Glucuronate transport in via proton symport atorvastatin-lactone-ether-glucuronide / G3 | atorvastatin-lactone-ether-glucuronide / G3 [extracellular space] + proton [extracellular space] => atorvastatin-lactone-ether-glucuronide / G3 [cytosol] + proton [cytosol] | several | - | - | -
ATVLACte: beta-glucuronidase reaction product export atorvastatin-lactone | atorvastatin-lactone [cytosol] => atorvastatin-lactone [extracellular space] | several | - | - | -
BHPM_GLCt2: Glucuronate transport in via proton symport Bis-(P-Hydroxy-Phenyl)-Pyridyl-2-Methane Glucuronide | Bis-(P-Hydroxy-Phenyl)-Pyridyl-2-Methane Glucuronide [extracellular space] + proton [extracellular space] => Bis-(P-Hydroxy-Phenyl)-Pyridyl-2-Methane Glucuronide [cytosol] + proton [cytosol] | several | - | - | -
BHPMte: beta-glucuronidase reaction product export (Bis-(P-Hydroxyphenyl)-Pyridyl-2-Methane | (Bis-(P-Hydroxyphenyl)-Pyridyl-2-Methane [cytosol] => (Bis-(P-Hydroxyphenyl)-Pyridyl-2-Methane [extracellular space] | several | - | - | -
BILR_355te: beta-glucuronidase reaction product export BILR 355 | BILR 355 [cytosol] => BILR 355 [extracellular space] | several | - | - | -
BILR_M10t2: Glucuronate transport in via proton symport BILR M10 | BILR M10 [extracellular space] + proton [extracellular space] => BILR M10 [cytosol] + proton [cytosol] | several | - | - | -
BILR_M12t2: Glucuronate transport in via proton symport BILR M12 | BILR M12 [extracellular space] + proton [extracellular space] => BILR M12 [cytosol] + proton [cytosol] | several | - | - | -
BILR_M14te: beta-glucuronidase reaction product export BILR M14 | BILR M14 [cytosol] => BILR M14 [extracellular space] | several | - | - | -
BILR_M15t2: Glucuronate transport in via proton symport BILR M15 | BILR M15 [extracellular space] + proton [extracellular space] => BILR M15 [cytosol] + proton [cytosol] | several | - | - | -
BILR_M16t2: Glucuronate transport in via proton symport BILR M16 | BILR M16 [extracellular space] + proton [extracellular space] => BILR M16 [cytosol] + proton [cytosol] | several | - | - | -
BILR_M7te: beta-glucuronidase reaction product export BILR M7 | BILR M7 [cytosol] => BILR M7 [extracellular space] | several | - | - | -
BSN_GLCt2: Glucuronate transport in via proton symport Bosentan Glucuronide | Bosentan Glucuronide [extracellular space] + proton [extracellular space] => Bosentan Glucuronide [cytosol] + proton [cytosol] | several | - | - | -
BSNte: beta-glucuronidase reaction product export Bosentan | Bosentan [cytosol] => Bosentan [extracellular space] | several | - | - | -
BTNabc: Biotin transport via ABC system | ATP [cytosol] + Biotin [extracellular space] + Water [cytosol] => ADP [cytosol] + Biotin [cytosol] + proton [cytosol] + hydrogenphosphate [cytosol] | several | - | 1154901.3.1133_16.peg or 1154901.3.1609_16.peg | -
BZ_GLCt2: Glucuronate transport in via proton symport Benzoic Acid Glucuronide | Benzoic Acid Glucuronide [extracellular space] + proton [extracellular space] => Benzoic Acid Glucuronide [cytosol] + proton [cytosol] | several | - | - | -
BZte: beta-glucuronidase reaction product export Benzoate | benzoate [cytosol] => benzoate [extracellular space] | several | - | - | -
CARIBUPGLU_St2: Glucuronate transport in via proton symport (in),S-carboxy ibuprofen glucuronide | S-carboxy ibuprofen glucuronide [extracellular space] + proton [extracellular space] => S-carboxy ibuprofen glucuronide [cytosol] + proton [cytosol] | several | - | - | -
CARIBUP_Ste: beta-glucuronidase reaction product export,S-carboxy ibuprofen | S-carboxy ibuprofen [cytosol] => S-carboxy ibuprofen [extracellular space] | several | - | - | -
CAt4i: Calcium transport via proton antiport, irreversible | calcium(2+) [extracellular space] + proton [cytosol] => calcium(2+) [cytosol] + proton [extracellular space] | several | - | - | -
CBZ_GLCt2: Glucuronate transport in via proton symport Carbamazepine Glucuronide | Carbamazepine Glucuronide [extracellular space] + proton [extracellular space] => Carbamazepine Glucuronide [cytosol] + proton [cytosol] | several | - | - | -
CBZte: beta-glucuronidase reaction product export Carbamazepine | Carbamazepine [cytosol] => Carbamazepine [extracellular space] | several | - | - | -
CD6168_GLCt2: Glucuronate transport in via proton symport CD6168 Glucuronide | CD6168 Glucuronide [extracellular space] + proton [extracellular space] => CD6168 Glucuronide [cytosol] + proton [cytosol] | several | - | - | -
CD6168te: beta-glucuronidase reaction product export CD6168 | CD6168 [cytosol] => CD6168 [extracellular space] | several | - | - | -
CELBpts: cellobiose transport via PEPPyr PTS | cellobiose [extracellular space] + Phosphoenolpyruvate [cytosol] => 6-Phospho-beta-D-glucosyl-(1,4)-D-glucose [cytosol] + Pyruvate [cytosol] | several | - | (SAG0310_RS110635 and SAG0310_RS110625) or SAG0310_RS110630 | -
CGLYabc: L-cysteinylglycine transport via ABC system | ATP [cytosol] + L-cysteinylglycine [extracellular space] + Water [cytosol] => ADP [cytosol] + L-cysteinylglycine [cytosol] + proton [cytosol] + hydrogenphosphate [cytosol] | several | - | SAG0310_RS120145 or (SAG0310_RS119925 or SAG0310_RS120135) or (SAG0310_RS119920 or SAG0310_RS120140) or SAG0310_RS120125 | -
CHLPHNCL_GLCt2: Glucuronate transport in via proton symport Chloramphenicol 3-Glucuronide | Chloramphenicol 3-Glucuronide [extracellular space] + proton [extracellular space] => Chloramphenicol 3-Glucuronide [cytosol] + proton [cytosol] | several | - | - | -
CHLabc: choline transport via ABC system | ATP [cytosol] + Choline [extracellular space] + Water [cytosol] => ADP [cytosol] + Choline [cytosol] + proton [cytosol] + hydrogenphosphate [cytosol] | several | - | SAG0310_RS111340 and SAG0310_RS111345 and SAG0310_RS111350 and SAG0310_RS111335 | -
CHOLabc: Choline ABC transport | ATP [cytosol] + Choline sulfate [extracellular space] + Water [cytosol] => ADP [cytosol] + Choline sulfate [cytosol] + proton [cytosol] + hydrogenphosphate [cytosol] | several | - | SAG0310_RS111350 and SAG0310_RS111335 and SAG0310_RS111340 and SAG0310_RS111345 | -
CLCXB_C_GLCt2: Glucuronate transport in via proton symport Carboxycelecoxib Glucuronide | Carboxycelecoxib Glucuronide [extracellular space] + proton [extracellular space] => Carboxycelecoxib Glucuronide [cytosol] + proton [cytosol] | several | - | - | -
CLCXB_Cte: beta-glucuronidase reaction product export Carboxycelecoxib | Carboxycelecoxib [cytosol] => Carboxycelecoxib [extracellular space] | several | - | - | -
CLCXB_GLCt2: Glucuronate transport in via proton symport Celecoxib Glucuronide | Celecoxib Glucuronide [extracellular space] + proton [extracellular space] => Celecoxib Glucuronide [cytosol] + proton [cytosol] | several | - | - | -
CLCXBte: beta-glucuronidase reaction product export Celecoxib | Celecoxib [cytosol] => Celecoxib [extracellular space] | several | - | - | -
CLOBI_Cte: beta-glucuronidase reaction product export Clopidogrel Carboxylic Acid | Clopidogrel Carboxylic Acid [cytosol] => Clopidogrel Carboxylic Acid [extracellular space] | several | - | - | -
CLOBI_GLCt2: Glucuronate transport in via proton symport Clopidogrel Acyl-Beta-D-Glucuronide | Clopidogrel Acyl-Beta-D-Glucuronide [extracellular space] + proton [extracellular space] => Clopidogrel Acyl-Beta-D-Glucuronide [cytosol] + proton [cytosol] | several | - | - | -
CO2t: CO2 Transporter via Diffusion | Carbon dioxide [extracellular space] <=> Carbon dioxide [cytosol] | several | - | - | -
COBALTt5: cobalt transport in/out via permease (no H+) | Co2+ [cytosol] <=> Co2+ [extracellular space] | several | - | SAG0310_RS114780 or SAG0310_RS113715 or SAG0310_RS0110350 | -
CRNabc: L-carnitine transport via ABC system | ATP [cytosol] + L-Carnitine [extracellular space] + Water [cytosol] => ADP [cytosol] + L-Carnitine [cytosol] + proton [cytosol] + hydrogenphosphate [cytosol] | several | - | SAG0310_RS111340 and SAG0310_RS111345 and SAG0310_RS111350 and SAG0310_RS111335 | -
CRVSM1te: beta-glucuronidase reaction product export cerivastatin-M1 | cerivastatin-M1 [cytosol] => cerivastatin-M1 [extracellular space] | several | - | - | -
CRVSM23te: beta-glucuronidase reaction product export cerivastatin-M23 | cerivastatin-M23 [cytosol] => cerivastatin-M23 [extracellular space] | several | - | - | -
CTBTabc: Crotono-betaine ABC transport | ATP [cytosol] + crotonobetaine [extracellular space] + Water [cytosol] => ADP [cytosol] + crotonobetaine [cytosol] + proton [cytosol] + hydrogenphosphate [cytosol] | several | - | SAG0310_RS119120 and SAG0310_RS119120 and SAG0310_RS119125 | -
CVM1GLUCt2: Glucuronate transport in via proton symport cerivastatin-M1-glucuronide | cerivastatin-M1-glucuronide [extracellular space] + proton [extracellular space] => cerivastatin-M1-glucuronide [cytosol] + proton [cytosol] | several | - | - | -
CVM23GLUCt2: Glucuronate transport in via proton symport cerivastatin-M23-glucuronide | cerivastatin-M23-glucuronide [extracellular space] + proton [extracellular space] => cerivastatin-M23-glucuronide [cytosol] + proton [cytosol] | several | - | - | -
CYSabc: L-cysteine transport via ABC system | ATP [cytosol] + L-cysteine [extracellular space] + Water [cytosol] => ADP [cytosol] + L-cysteine [cytosol] + proton [cytosol] + hydrogenphosphate [cytosol] | several | 3.6.3.21 | 1154901.3.1418_19.peg or 1154901.3.1943_19.peg or 1154901.3.1944_20.peg | -
DAA_GLCt2: Glucuronate transport in via proton symport Deaminated Amiodarone Glucuronide (M14) | Deaminated Amiodarone Glucuronide (M14) [extracellular space] + proton [extracellular space] => Deaminated Amiodarone Glucuronide (M14) [cytosol] + proton [cytosol] | several | - | - | -
DAAte: beta-glucuronidase reaction product export Deaminated Amiodarone (M5) | Deaminated Amiodarone (M5) [cytosol] => Deaminated Amiodarone (M5) [extracellular space] | several | - | - | -